One subsystem of bin1 (pavan-kumar-s/community_modelling), a genome-scale metabolic model of an organism or community that the file does not name: 93 reactions and 14 genes.

1. Succinyl-CoA:acetyl-CoA C-acyltransferase, EC 2.3.1.16
   CoA + 3-Oxoadipyl-CoA -> Acetyl-CoA + Succinyl-CoA  (cytosol)
   Genes: NODE_1_27610_28917 or NODE_1_1419717_1420889 or NODE_1_826870_828063 or NODE_1_1290688_1289486 or NODE_2_265083_263920 or NODE_32_81597_80437 or NODE_43_6507_7667
   KEGG R00829; MetaNetX MNXR94967

2. acetyl-CoA:propanoyl-CoA 2-C-acetyltransferase, EC 2.3.1.16
   Acetyl-CoA + Propionyl-CoA <-> CoA + 2-Methylacetoacetyl-CoA  (cytosol)
   Genes: NODE_1_27610_28917 or NODE_1_1419717_1420889 or NODE_1_826870_828063 or NODE_1_1290688_1289486 or NODE_2_265083_263920 or NODE_32_81597_80437 or NODE_43_6507_7667
   KEGG R00927; MetaNetX MNXR95195

3. butanoyl-CoA:acetyl-CoA C-butanoyltransferase, EC 2.3.1.16, 2.3.1.9
   Acetyl-CoA + Butyryl-CoA <-> CoA + 3-Oxohexanoyl-CoA  (cytosol)
   Genes: NODE_1_27610_28917 or NODE_1_1419717_1420889 or NODE_1_826870_828063 or NODE_1_1290688_1289486 or NODE_2_265083_263920 or NODE_32_81597_80437 or NODE_43_6507_7667
   KEGG R01177; MetaNetX MNXR95196

4. (S)-Hydroxyhexanoyl-CoA:NAD+ oxidoreductase, EC 1.1.1.35
   NAD + (S)-Hydroxyhexanoyl-CoA <-> H+ + NADH + 3-Oxohexanoyl-CoA  (cytosol)
   Genes: (NODE_1_28920_31061 or NODE_32_83796_81610 or NODE_43_4308_6494) and NODE_1_825034_826449
   KEGG R04748; MetaNetX MNXR100543

5. Octanoyl-CoA:acetyl-CoA C-acyltransferase, EC 2.3.1.16
   Acetyl-CoA + Octanoyl-CoA <-> CoA + 3-Oxodecanoyl-CoA  (cytosol)
   Genes: NODE_1_27610_28917 or NODE_1_1419717_1420889 or NODE_1_826870_828063 or NODE_1_1290688_1289486 or NODE_2_265083_263920 or NODE_32_81597_80437 or NODE_43_6507_7667
   KEGG R03778; MetaNetX MNXR95198

6. (S)-Hydroxydecanoyl-CoA:NAD+ oxidoreductase, EC 1.1.1.35
   NAD + (S)-Hydroxydecanoyl-CoA <-> H+ + NADH + 3-Oxodecanoyl-CoA  (cytosol)
   Genes: (NODE_1_28920_31061 or NODE_32_83796_81610 or NODE_43_4308_6494) and NODE_1_825034_826449
   KEGG R04743; MetaNetX MNXR100545

7. myristoyl-CoA:acetylCoA C-myristoyltransferase, EC 2.3.1.16
   Acetyl-CoA + Myristoyl-CoA <-> CoA + 3-Oxopalmitoyl-CoA  (cytosol)
   Genes: NODE_1_27610_28917 or NODE_1_1419717_1420889 or NODE_1_826870_828063 or NODE_1_1290688_1289486 or NODE_2_265083_263920 or NODE_32_81597_80437 or NODE_43_6507_7667
   KEGG R03991; MetaNetX MNXR95203

8. (S)-3-Hydroxyhexadecanoyl-CoA:NAD+ oxidoreductase, EC 1.1.1.35
   NAD + (S)-3-Hydroxyhexadecanoyl-CoA <-> H+ + NADH + 3-Oxopalmitoyl-CoA  (cytosol)
   Genes: (NODE_1_28920_31061 or NODE_32_83796_81610 or NODE_43_4308_6494) and NODE_1_825034_826449
   KEGG R04737; MetaNetX MNXR100548

9. Decanoyl-CoA:acetyl-CoA C-acyltransferase, EC 2.3.1.16
   Acetyl-CoA + Decanoyl-CoA <-> CoA + 3-Oxododecanoyl-CoA  (cytosol)
   Genes: NODE_1_27610_28917 or NODE_1_1419717_1420889 or NODE_1_826870_828063 or NODE_1_1290688_1289486 or NODE_2_265083_263920 or NODE_32_81597_80437 or NODE_43_6507_7667
   KEGG R04742; MetaNetX MNXR95200

10. (S)-3-Hydroxydodecanoyl-CoA:NAD+ oxidoreductase, EC 1.1.1.35
   NAD + (S)-3-Hydroxydodecanoyl-CoA <-> H+ + NADH + 3-Oxododecanoyl-CoA  (cytosol)
   Genes: (NODE_1_28920_31061 or NODE_32_83796_81610 or NODE_43_4308_6494) and NODE_1_825034_826449
   KEGG R04741; MetaNetX MNXR100546

11. Hexanoyl-CoA:acetyl-CoA C-acyltransferase, EC 2.3.1.16
   Acetyl-CoA + Hexanoyl-CoA <-> CoA + 3-Oxooctanoyl-CoA  (cytosol)
   Genes: NODE_1_27610_28917 or NODE_1_1419717_1420889 or NODE_1_826870_828063 or NODE_1_1290688_1289486 or NODE_2_265083_263920 or NODE_32_81597_80437 or NODE_43_6507_7667
   KEGG R04747; MetaNetX MNXR109092

12. (S)-Hydroxyoctanoyl-CoA:NAD+ oxidoreductase, EC 1.1.1.35
   NAD + (S)-Hydroxyoctanoyl-CoA <-> H+ + NADH + 3-Oxooctanoyl-CoA  (cytosol)
   Genes: (NODE_1_28920_31061 or NODE_32_83796_81610 or NODE_43_4308_6494) and NODE_1_825034_826449
   KEGG R04745; MetaNetX MNXR100544

13. rxn03796, EC 2.3.1.16
   CoA + Benzoyl acetyl-CoA <-> H+ + Acetyl-CoA + Benzoyl-CoA  (cytosol)
   Genes: NODE_1_27610_28917 or NODE_1_1419717_1420889 or NODE_1_826870_828063 or NODE_1_1290688_1289486 or NODE_2_265083_263920 or NODE_32_81597_80437 or NODE_43_6507_7667
   KEGG R05506; MetaNetX MNXR109642

14. Acyl-CoA:acetyl-CoA C-acyltransferase, EC 2.3.1.16
   Acetyl-CoA + Acyl-CoA <-> CoA + 3-Oxoacyl-CoA  (cytosol)
   Genes: NODE_1_27610_28917 or NODE_1_1419717_1420889 or NODE_1_826870_828063 or NODE_1_1290688_1289486 or NODE_2_265083_263920 or NODE_32_81597_80437 or NODE_43_6507_7667
   KEGG R00391; MetaNetX MNXR100928

15. (3S)-3-Hydroxyacyl-CoA:NAD+ oxidoreductase, EC 1.1.1.35
   NAD + (S)-3-Hydroxyacyl-CoA <-> H+ + NADH + 3-Oxoacyl-CoA  (cytosol)
   Genes: (NODE_1_28920_31061 or NODE_32_83796_81610 or NODE_43_4308_6494) and NODE_1_825034_826449
   KEGG R01778; MetaNetX MNXR100551

16. Lauroyl-CoA:acetyl-CoA C-acyltransferase, EC 2.3.1.16
   Acetyl-CoA + Lauroyl-CoA <-> CoA + 3-Oxotetradecanoyl-CoA  (cytosol)
   Genes: NODE_1_27610_28917 or NODE_1_1419717_1420889 or NODE_1_826870_828063 or NODE_1_1290688_1289486 or NODE_2_265083_263920 or NODE_32_81597_80437 or NODE_43_6507_7667
   KEGG R03858; MetaNetX MNXR95201

17. (S)-3-Hydroxytetradecanoyl-CoA:NAD+ oxidoreductase, EC 1.1.1.35
   H+ + NADH + 3-Oxotetradecanoyl-CoA -> NAD + (S)-3-Hydroxytetradecanoyl-CoA  (cytosol)
   Genes: (NODE_1_28920_31061 or NODE_32_83796_81610 or NODE_43_4308_6494) and NODE_1_825034_826449
   KEGG R04739; MetaNetX MNXR100547

18. (S)-3-Hydroxytetradecanoyl-CoA hydro-lyase, EC 4.2.1.17
   (S)-3-Hydroxytetradecanoyl-CoA <-> H2O + (2E)-Tetradecenoyl-CoA  (cytosol)
   Genes: (NODE_1_28920_31061 or NODE_32_83796_81610 or NODE_43_4308_6494) and NODE_1_823514_824236
   KEGG R04740; MetaNetX MNXR97891

19. rxn07681, EC 2.3.1.16
   Acetyl-CoA + OPC6-CoA <-> CoA + 3-Oxo-OPC8-CoA  (cytosol)
   Genes: NODE_1_27610_28917 or NODE_1_1419717_1420889 or NODE_1_826870_828063 or NODE_1_1290688_1289486 or NODE_2_265083_263920 or NODE_32_81597_80437 or NODE_43_6507_7667
   KEGG R07891; MetaNetX MNXR111474

20. rxn07680, EC 1.1.1.35
   NAD + 3-Hydroxy-OPC8-CoA <-> H+ + NADH + 3-Oxo-OPC8-CoA  (cytosol)
   Genes: (NODE_1_28920_31061 or NODE_32_83796_81610 or NODE_43_4308_6494) and NODE_1_825034_826449
   KEGG R07890; MetaNetX MNXR111473

21. rxn07685, EC 2.3.1.16
   Acetyl-CoA + OPC4-CoA <-> CoA + 3-Oxo-OPC6-CoA  (cytosol)
   Genes: NODE_1_27610_28917 or NODE_1_1419717_1420889 or NODE_1_826870_828063 or NODE_1_1290688_1289486 or NODE_2_265083_263920 or NODE_32_81597_80437 or NODE_43_6507_7667
   KEGG R07895; MetaNetX MNXR111478

22. rxn07684, EC 1.1.1.35
   NAD + 3-Hydroxy-OPC6-CoA <-> H+ + NADH + 3-Oxo-OPC6-CoA  (cytosol)
   Genes: (NODE_1_28920_31061 or NODE_32_83796_81610 or NODE_43_4308_6494) and NODE_1_825034_826449
   KEGG R07894; MetaNetX MNXR111477

23. rxn07689, EC 2.3.1.16
   Acetyl-CoA + (+)-7-Isojasmonic acid CoA <-> CoA + 3-Oxo-OPC4-CoA  (cytosol)
   Genes: NODE_1_27610_28917 or NODE_1_1419717_1420889 or NODE_1_826870_828063 or NODE_1_1290688_1289486 or NODE_2_265083_263920 or NODE_32_81597_80437 or NODE_43_6507_7667
   KEGG R07899; MetaNetX MNXR111482

24. rxn07688, EC 1.1.1.35
   NAD + 3-Hydroxy-OPC4-CoA <-> H+ + NADH + 3-Oxo-OPC4-CoA  (cytosol)
   Genes: (NODE_1_28920_31061 or NODE_32_83796_81610 or NODE_43_4308_6494) and NODE_1_825034_826449
   KEGG R07898; MetaNetX MNXR111481

25. rxn07727, EC 2.3.1.16
   Acetyl-CoA + (4Z,7Z,10Z,13Z,16Z,19Z)-Docosahexaenoyl-CoA <-> CoA + (6Z,9Z,12Z,15Z,18Z,21Z)-3-Oxotetracosahexa-6,9,12,15,18,21-enoyl-CoA  (cytosol)
   Genes: NODE_1_27610_28917 or NODE_1_1419717_1420889 or NODE_1_826870_828063 or NODE_1_1290688_1289486 or NODE_2_265083_263920 or NODE_32_81597_80437 or NODE_43_6507_7667
   KEGG R07937; MetaNetX MNXR111520

26. rxn07743, EC 2.3.1.16
   Acetyl-CoA + (4Z,7Z,10Z,13Z,16Z)-Docosapentaenoyl-CoA <-> CoA + (6Z,9Z,12Z,15Z,18Z)-3-Oxotetracosapenta-6,9,12,15,18-enoyl-CoA  (cytosol)
   Genes: NODE_1_27610_28917 or NODE_1_1419717_1420889 or NODE_1_826870_828063 or NODE_1_1290688_1289486 or NODE_2_265083_263920 or NODE_32_81597_80437 or NODE_43_6507_7667
   KEGG R07953; MetaNetX MNXR111536

27. 7-methyl-3-oxo-6-octenoyl-CoA:acetyl-CoA C-acyltransferase, EC 2.3.1.16
   CoA + 7-Methyl-3-oxo-6-octenoyl-CoA <-> Acetyl-CoA + 5-Methylhex-4-enoyl-CoA  (cytosol)
   Genes: NODE_1_27610_28917 or NODE_1_1419717_1420889 or NODE_1_826870_828063 or NODE_1_1290688_1289486 or NODE_2_265083_263920 or NODE_32_81597_80437 or NODE_43_6507_7667
   KEGG R08091; MetaNetX MNXR111670

28. 3-methylcrotonyl-CoA:acetyl-CoA C-acyltransferase, EC 2.3.1.16
   CoA + 5-Methyl-3-oxo-4-hexenoyl-CoA <-> H+ + Acetyl-CoA + Dimethylacryloyl-CoA  (cytosol)
   Genes: NODE_1_27610_28917 or NODE_1_1419717_1420889 or NODE_1_826870_828063 or NODE_1_1290688_1289486 or NODE_2_265083_263920 or NODE_32_81597_80437 or NODE_43_6507_7667
   KEGG R08095; MetaNetX MNXR111674

29. 3-Hydroxyisopentyl-CoA hydro-lyase, EC 4.2.1.17
   3-Hydroxyisovaleryl-CoA <-> H2O + H+ + Dimethylacryloyl-CoA  (cytosol)
   Genes: (NODE_1_28920_31061 or NODE_32_83796_81610 or NODE_43_4308_6494) and NODE_1_823514_824236
   KEGG R04137; MetaNetX MNXR97882

30. Butanoate:CoA ligase (AMP-forming), EC 6.2.1.3
   ATP + CoA + Butyrate -> PPi + H+ + AMP + Butyryl-CoA  (cytosol)
   Genes: NODE_1_484050_485732 or NODE_22_71710_70094
   KEGG R01176; MetaNetX MNXR106852

31. Palmitate:CoA ligase (AMP-forming), EC 6.2.1.3
   ATP + CoA + Palmitate -> PPi + H+ + AMP + Palmitoyl-CoA  (cytosol)
   Genes: NODE_1_484050_485732
   KEGG R01280; MetaNetX MNXR99153

32. (S)-3-Hydroxybutanoyl-CoA:NAD+ oxidoreductase, EC 1.1.1.35
   NAD + (S)-3-Hydroxybutyryl-CoA <-> H+ + NADH + Acetoacetyl-CoA  (cytosol)
   Genes: (NODE_1_28920_31061 or NODE_32_83796_81610 or NODE_43_4308_6494) and NODE_1_825034_826449
   KEGG R01975; MetaNetX MNXR100541

33. 3-Hydroxypropionyl-CoA hydro-lyase, EC 4.2.1.17
   3-Hydroxypropanoyl-CoA <-> H2O + Acrylyl-CoA  (cytosol)
   Genes: (NODE_1_28920_31061 or NODE_32_83796_81610 or NODE_43_4308_6494) and NODE_1_823514_824236
   KEGG R03045; MetaNetX MNXR100691

34. (S)-3-Hydroxydodecanoyl-CoA hydro-lyase, EC 4.2.1.17
   (S)-3-Hydroxydodecanoyl-CoA <-> H2O + (2E)-Dodecenoyl-CoA  (cytosol)
   Genes: (NODE_1_28920_31061 or NODE_32_83796_81610 or NODE_43_4308_6494) and NODE_1_823514_824236
   KEGG R04170; MetaNetX MNXR97890

35. (2S,3S)-3-Hydroxy-2-methylbutanoyl-CoA hydro-liase, EC 4.2.1.17
   2-methyl-3-hydroxy-butyryl-CoA <-> H2O + Tiglyl-CoA  (cytosol)
   Genes: (NODE_1_28920_31061 or NODE_32_83796_81610 or NODE_43_4308_6494) and NODE_1_823514_824236
   KEGG R04204; MetaNetX MNXR97894

36. Enoyl-CoA-hydratase-1, EC 4.2.1.17
   H2O + H+ + Tiglyl-CoA <-> 3-Hydroxy-2-methyl-butyryl-CoA  (cytosol)
   Genes: (NODE_1_28920_31061 or NODE_32_83796_81610 or NODE_43_4308_6494) and NODE_1_823514_824236

37. (S)-3-Hydroxyisobutyryl-CoA hydro-lyase, EC 4.2.1.17
   H2O + Methacrylyl-CoA <-> (S)-3-Hydroxyisobutyryl-CoA  (cytosol)
   Genes: (NODE_1_28920_31061 or NODE_32_83796_81610 or NODE_43_4308_6494) and NODE_1_823514_824236
   MetaNetX MNXR97885

38. (S)-3-Hydroxyhexadecanoyl-CoA hydro-lyase, EC 4.2.1.17
   (S)-3-Hydroxyhexadecanoyl-CoA <-> H2O + (2E)-Hexadecenoyl-CoA  (cytosol)
   Genes: (NODE_1_28920_31061 or NODE_32_83796_81610 or NODE_43_4308_6494) and NODE_1_823514_824236
   KEGG R04738; MetaNetX MNXR97892

39. (S)-Hydroxydecanoyl-CoA hydro-lyase, EC 4.2.1.17
   (S)-Hydroxydecanoyl-CoA <-> H2O + (2E)-Decenoyl-CoA  (cytosol)
   Genes: (NODE_1_28920_31061 or NODE_32_83796_81610 or NODE_43_4308_6494) and NODE_1_823514_824236
   KEGG R04744; MetaNetX MNXR97889

40. (S)-Hydroxyoctanoyl-CoA hydro-lyase, EC 4.2.1.17
   (S)-Hydroxyoctanoyl-CoA <-> H2O + (2E)-Octenoyl-CoA  (cytosol)
   Genes: (NODE_1_28920_31061 or NODE_32_83796_81610 or NODE_43_4308_6494) and NODE_1_823514_824236
   KEGG R04746; MetaNetX MNXR97888

41. (S)-Hydroxyhexanoyl-CoA hydro-lyase, EC 4.2.1.17
   (S)-Hydroxyhexanoyl-CoA <-> H2O + (2E)-Hexenoyl-CoA  (cytosol)
   Genes: (NODE_1_28920_31061 or NODE_32_83796_81610 or NODE_43_4308_6494) and NODE_1_823514_824236
   KEGG R04749; MetaNetX MNXR97886

42. 3alpha,7alpha,24-trihydroxy-5beta-cholestanoyl-CoA:NAD+ oxidoreductase, EC 1.1.1.35
   NAD + 3alpha,7alpha,24-Trihydroxy-5beta-cholestanoyl-CoA <-> H+ + NADH + 3alpha,7alpha-Dihydroxy-5beta-24-oxocholestanoyl-CoA  (cytosol)
   Genes: (NODE_1_28920_31061 or NODE_32_83796_81610 or NODE_43_4308_6494) and NODE_1_825034_826449
   KEGG R04810; MetaNetX MNXR109134

43. acetyl-CoA C-acyltransferase, putative / 3-ketoacyl-CoA thiolase, putative, EC 2.3.1.16
   CoA + 3alpha,7alpha-Dihydroxy-5beta-24-oxocholestanoyl-CoA -> Propionyl-CoA + Chenodeoxyglycocholoyl-CoA  (cytosol)
   Genes: NODE_1_27610_28917 or NODE_1_1419717_1420889 or NODE_1_826870_828063 or NODE_1_1290688_1289486 or NODE_2_265083_263920 or NODE_32_81597_80437 or NODE_43_6507_7667

44. 3alpha,7alpha,12alpha,24-tetrahydroxy-5beta-cholestanoyl-CoA:NAD+ oxidoreductase, EC 1.1.1.35
   NAD + 3alpha,7alpha,12alpha,24-Tetrahydroxy-5beta-cholestanoyl-CoA <-> H+ + NADH + 3alpha,7alpha,12alpha-Trihydroxy-5beta-24-oxocholestanoyl-CoA  (cytosol)
   Genes: (NODE_1_28920_31061 or NODE_32_83796_81610 or NODE_43_4308_6494) and NODE_1_825034_826449
   KEGG R04812; MetaNetX MNXR109136

45. 3alpha,7alpha,12alpha,24-tetrahydroxy-5beta-cholestanoyl-CoA:NAD+ oxidoreductase, EC 1.1.1.35
   NAD + (24R,25R)-3alpha,7alpha,12alpha,24-Tetrahydroxy-5beta-cholestan-26- oyl-CoA <-> H+ + NADH + 3alpha,7alpha,12alpha-Trihydroxy-5beta-24-oxocholestanoyl-CoA  (cytosol)
   Genes: (NODE_1_28920_31061 or NODE_32_83796_81610 or NODE_43_4308_6494) and NODE_1_825034_826449

46. (3S)-3-Hydroxyacyl-CoA:NAD+ oxidoreductase, EC 1.1.1.35
   NAD + (Hydroxymethylphenyl)succinyl-CoA <-> H+ + NADH + Benzoylsuccinyl-CoA  (cytosol)
   Genes: (NODE_1_28920_31061 or NODE_32_83796_81610 or NODE_43_4308_6494) and NODE_1_825034_826449
   KEGG R05575; MetaNetX MNXR109693

47. cis-2-Methyl-5-isopropylhexa-2,5-dienoyl-CoA hydro-lyase, EC 4.2.1.17
   H2O + cis-2-Methyl-5-isopropylhexa-2,5-dienoyl-CoA <-> 3-Hydroxy-2,6-dimethyl-5-methylene-heptanoyl-CoA  (cytosol)
   Genes: (NODE_1_28920_31061 or NODE_32_83796_81610 or NODE_43_4308_6494) and NODE_1_823514_824236
   KEGG R06411; MetaNetX MNXR110228

48. trans-2-Methyl-5-isopropylhexa-2,5-dienoyl-CoA hydro-lyase, EC 4.2.1.17
   H2O + trans-2-Methyl-5-isopropylhexa-2,5-dienoyl-CoA <-> 3-Hydroxy-2,6-dimethyl-5-methylene-heptanoyl-CoA  (cytosol)
   Genes: (NODE_1_28920_31061 or NODE_32_83796_81610 or NODE_43_4308_6494) and NODE_1_823514_824236
   KEGG R06412; MetaNetX MNXR110229

49. (S)-3-hydroxyacyl-CoA:NAD+ oxidoreductase, EC 1.1.1.35
   H+ + NADH + 3-Oxoadipyl-CoA -> NAD + (3S)-3-Hydroxyadipyl-CoA  (cytosol)
   Genes: (NODE_1_28920_31061 or NODE_32_83796_81610 or NODE_43_4308_6494) and NODE_1_825034_826449
   KEGG R06941; MetaNetX MNXR100555

50. (3S)-3-hydroxyacyl-CoA hydro-lyase, EC 4.2.1.17
   H2O + 5-Carboxy-2-pentenoyl-CoA <-> H+ + (3S)-3-Hydroxyadipyl-CoA  (cytosol)
   Genes: (NODE_1_28920_31061 or NODE_32_83796_81610 or NODE_43_4308_6494) and NODE_1_823514_824236
   MetaNetX MNXR110666

51. FACOAL140(ISO), EC 6.2.1.3
   ATP + CoA + fa1 -> PPi + AMP + fa1coa  (cytosol)
   Genes: NODE_1_484050_485732

52. FACOAL150(anteiso), EC 6.2.1.3
   ATP + CoA + fa4 -> PPi + AMP + fa4coa  (cytosol)
   Genes: NODE_1_484050_485732

53. FACOAL150(ISO), EC 6.2.1.3
   ATP + CoA + fa3 -> PPi + AMP + fa3coa  (cytosol)
   Genes: NODE_1_484050_485732

54. FACOAL160(ISO), EC 6.2.1.3
   ATP + CoA + fa6 -> PPi + AMP + fa6coa  (cytosol)
   Genes: NODE_1_484050_485732

55. FACOAL170(anteiso), EC 6.2.1.3
   ATP + CoA + fa12 -> PPi + AMP + fa12coa  (cytosol)
   Genes: NODE_1_484050_485732

56. FACOAL170(ISO), EC 6.2.1.3
   ATP + CoA + fa11 -> PPi + AMP + fa11coa  (cytosol)
   Genes: NODE_1_484050_485732

57. acyl-coenzyme A ligase, EC 6.2.1.3
   ATP + CoA + Myristic acid -> PPi + H+ + AMP + Myristoyl-CoA  (cytosol)
   Genes: NODE_1_484050_485732

58. (3S)-3-Hydroxyacyl-CoA hydro-lyase, EC 4.2.1.17
   (S)-3-Hydroxyacyl-CoA <-> H2O + trans-2-Enoyl-CoA  (cytosol)
   Genes: (NODE_1_28920_31061 or NODE_32_83796_81610 or NODE_43_4308_6494) and NODE_1_823514_824236
   KEGG R02685; MetaNetX MNXR107667

59. (3R)-3-Hydroxyacyl-CoA hydro-lyase, EC 4.2.1.17
   (R)-3-Hydroxyacyl-CoA <-> H2O + cis-2,3-Dehydroacyl-CoA  (cytosol)
   Genes: (NODE_1_28920_31061 or NODE_32_83796_81610 or NODE_43_4308_6494) and NODE_1_823514_824236
   KEGG R03224; MetaNetX MNXR108030

60. rxn07679, EC 4.2.1.17
   3-Hydroxy-OPC8-CoA <-> H2O + trans-2-Enoyl-OPC8-CoA  (cytosol)
   Genes: (NODE_1_28920_31061 or NODE_32_83796_81610 or NODE_43_4308_6494) and NODE_1_823514_824236
   KEGG R07889; MetaNetX MNXR111472

61. rxn07683, EC 4.2.1.17
   3-Hydroxy-OPC6-CoA <-> H2O + trans-2-Enoyl-OPC6-CoA  (cytosol)
   Genes: (NODE_1_28920_31061 or NODE_32_83796_81610 or NODE_43_4308_6494) and NODE_1_823514_824236
   KEGG R07893; MetaNetX MNXR111476

62. rxn07687, EC 4.2.1.17
   3-Hydroxy-OPC4-CoA <-> H2O + trans-2-Enoyl-OPC4-CoA  (cytosol)
   Genes: (NODE_1_28920_31061 or NODE_32_83796_81610 or NODE_43_4308_6494) and NODE_1_823514_824236
   KEGG R07897; MetaNetX MNXR111480

63. 3-hydroxy-5-methylhex-4-enoyl-CoA hydro-lyase, EC 4.2.1.17
   H2O + (2E)-5-Methylhexa-2,4-dienoyl-CoA <-> 3-Hydroxy-5-methylhex-4-enoyl-CoA  (cytosol)
   Genes: (NODE_1_28920_31061 or NODE_32_83796_81610 or NODE_43_4308_6494) and NODE_1_823514_824236
   KEGG R08093; MetaNetX MNXR111672

64. 3-hydroxy-5-methylhex-4-enoyl-CoA:NAD+ oxidoreductase, EC 1.1.1.35
   NAD + 3-Hydroxy-5-methylhex-4-enoyl-CoA <-> H+ + NADH + 5-Methyl-3-oxo-4-hexenoyl-CoA  (cytosol)
   Genes: (NODE_1_28920_31061 or NODE_32_83796_81610 or NODE_43_4308_6494) and NODE_1_825034_826449
   KEGG R08094; MetaNetX MNXR111673

65. 3-hydroxyacyl-CoA dehydratase (3-hydroxyoctadecanoyl-CoA), EC 4.2.1.17
   (S)-3-Hydroxyoctadecanoyl-CoA <-> H2O + (2E)-Octadecenoyl-CoA  (cytosol)
   Genes: (NODE_1_28920_31061 or NODE_32_83796_81610 or NODE_43_4308_6494) and NODE_1_823514_824236

66. fatty-acid-CoA ligase (decanoate transport via vectoral Co-A coupling), EC 6.2.1.3
   ATP [cytosol] + CoA [cytosol] + H+ [extracellular space] + Decanoate [extracellular space] -> PPi [cytosol] + 2 H+ [cytosol] + AMP [cytosol] + Decanoyl-CoA [cytosol]
   Genes: NODE_1_484050_485732

67. fatty-acid-CoA ligase (dodecanoate transport via vectoral Co-A coupling), EC 6.2.1.3
   ATP [cytosol] + CoA [cytosol] + H+ [extracellular space] + ddca [extracellular space] -> PPi [cytosol] + 2 H+ [cytosol] + AMP [cytosol] + Lauroyl-CoA [cytosol]
   Genes: NODE_1_484050_485732

68. fatty-acid-CoA ligase (tetradecanoate transport via vectoral Co-A coupling), EC 6.2.1.3
   ATP [cytosol] + CoA [cytosol] + H+ [extracellular space] + Myristic acid [extracellular space] -> PPi [cytosol] + 2 H+ [cytosol] + AMP [cytosol] + Myristoyl-CoA [cytosol]
   Genes: NODE_1_484050_485732

69. fatty-acid-CoA ligase (tetradecenoate transport via vectoral Co-A coupling), EC 6.2.1.3
   ATP [cytosol] + CoA [cytosol] + H+ [extracellular space] + tetradecenoate [extracellular space] -> PPi [cytosol] + H+ [cytosol] + AMP [cytosol] + Tetradecenoyl-CoA [cytosol]
   Genes: NODE_1_484050_485732

70. fatty-acid-CoA ligase (hexadecanoate transport via vectoral Co-A coupling), EC 6.2.1.3
   ATP [cytosol] + CoA [cytosol] + H+ [extracellular space] + Palmitate [extracellular space] -> PPi [cytosol] + 2 H+ [cytosol] + AMP [cytosol] + Palmitoyl-CoA [cytosol]
   Genes: NODE_1_484050_485732

71. fatty-acid-CoA ligase (hexadecenoate transport via vectoral Co-A coupling), EC 6.2.1.3
   ATP [cytosol] + CoA [cytosol] + H+ [extracellular space] + hexadecenoate [extracellular space] -> PPi [cytosol] + H+ [cytosol] + AMP [cytosol] + Hexadecenoyl-CoA [cytosol]
   Genes: NODE_1_484050_485732

72. fatty-acid-CoA ligase (octadecanoate transport via vectoral Co-A coupling), EC 6.2.1.3
   ATP [cytosol] + CoA [cytosol] + H+ [extracellular space] + ocdca [extracellular space] -> PPi [cytosol] + 2 H+ [cytosol] + AMP [cytosol] + strcoa [cytosol]
   Genes: NODE_1_484050_485732

73. fatty-acid-CoA ligase (octadecenoate transport via vectoral Co-A coupling), EC 6.2.1.3
   ATP [cytosol] + CoA [cytosol] + H+ [extracellular space] + octadecenoate [extracellular space] -> PPi [cytosol] + H+ [cytosol] + AMP [cytosol] + Octadecenoyl-CoA [cytosol]
   Genes: NODE_1_484050_485732

74. fatty-acid-CoA ligase (hexanoate transport via vectoral Co-A coupling), EC 6.2.1.3
   ATP [cytosol] + CoA [cytosol] + H+ [extracellular space] + Hexanoate [extracellular space] -> PPi [cytosol] + 2 H+ [cytosol] + AMP [cytosol] + Hexanoyl-CoA [cytosol]
   Genes: NODE_1_484050_485732

75. fatty-acid-CoA ligase (octanoate transport via vectoral Co-A coupling), EC 6.2.1.3
   ATP [cytosol] + CoA [cytosol] + H+ [extracellular space] + octanoate [extracellular space] -> PPi [cytosol] + 2 H+ [cytosol] + AMP [cytosol] + Octanoyl-CoA [cytosol]
   Genes: NODE_1_484050_485732

76. 3-hydroxyacyl-CoA dehydrogenase (3-oxooctadecanoyl-CoA), EC 1.1.1.35
   NAD + (S)-3-Hydroxyoctadecanoyl-CoA -> H+ + NADH + 3-Oxostearoyl-CoA  (cytosol)
   Genes: (NODE_1_28920_31061 or NODE_32_83796_81610 or NODE_43_4308_6494) and NODE_1_825034_826449

77. 3-ketoacyl-CoA thiolase, EC 2.3.1.16
   CoA + 3-Oxostearoyl-CoA -> H+ + Acetyl-CoA + Palmitoyl-CoA  (cytosol)
   Genes: NODE_1_27610_28917 or NODE_1_1419717_1420889 or NODE_1_826870_828063 or NODE_1_1290688_1289486 or NODE_2_265083_263920 or NODE_32_81597_80437 or NODE_43_6507_7667

78. octanoyl-CoA ligase, EC 6.2.1.3
   ATP + CoA + octanoate -> PPi + H+ + AMP + Octanoyl-CoA  (cytosol)
   Genes: NODE_1_484050_485732
   MetaNetX MNXR99205

79. fatty-acid--CoA ligase (octadecynoate), EC 6.2.1.3
   ATP + CoA + octadecynoate -> PPi + AMP + Octadecynoyl-CoA  (cytosol)
   Genes: NODE_1_484050_485732

80. acyl-coenzyme A ligase, EC 6.2.1.3
   ATP + CoA + ocdca -> PPi + H+ + AMP + strcoa  (cytosol)
   Genes: NODE_1_484050_485732
   MetaNetX MNXR99164

81. acyl-coenzyme A ligase, EC 6.2.1.3
   ATP + CoA + ddca -> PPi + H+ + AMP + Lauroyl-CoA  (cytosol)
   Genes: NODE_1_484050_485732
   MetaNetX MNXR120051

82. fatty-acid--CoA ligase (decanoate), peroxisomal, EC 6.2.1.3
   ATP + CoA + Decanoate -> PPi + H+ + AMP + Decanoyl-CoA  (cytosol)
   Genes: NODE_1_484050_485732
   MetaNetX MNXR118203

83. fatty-acid--CoA ligase (Iso-C16:1), EC 6.2.1.3
   ATP + CoA + Fatty acid (Iso-C16:1) <-> PPi + H+ + AMP + Iso-C16:1 CoA  (cytosol)
   Genes: NODE_1_484050_485732

84. fatty-acid--CoA ligase (anteiso-C17:1), EC 6.2.1.3
   ATP + CoA + Fatty acid (Anteiso-C17:1) <-> PPi + H+ + AMP + Anteiso-C17:1 CoA  (cytosol)
   Genes: NODE_1_484050_485732

85. fatty-acid--CoA ligase (Iso-C17:1), EC 6.2.1.3
   ATP + CoA + Fatty acid (Iso-C17:1) <-> PPi + H+ + AMP + Iso-C17:1 CoA  (cytosol)
   Genes: NODE_1_484050_485732

86. fatty-acid--CoA ligase (Iso-C14:0), EC 6.2.1.3
   ATP + CoA + fa1 -> PPi + AMP + Iso-C14:0 CoA  (cytosol)
   Genes: NODE_1_484050_485732

87. fatty-acid--CoA ligase (anteiso-C15:0), EC 6.2.1.3
   ATP + CoA + fa4 -> PPi + AMP + Anteiso-C15:0 CoA  (cytosol)
   Genes: NODE_1_484050_485732

88. fatty-acid--CoA ligase (Iso-C15:0), EC 6.2.1.3
   ATP + CoA + fa3 -> PPi + AMP + Iso-C15:0 CoA  (cytosol)
   Genes: NODE_1_484050_485732

89. fatty-acid--CoA ligase (Iso-C16:0), EC 6.2.1.3
   ATP + CoA + fa6 -> PPi + AMP + Iso-C16:0 CoA  (cytosol)
   Genes: NODE_1_484050_485732

90. fatty-acid--CoA ligase (Iso-C17:0), EC 6.2.1.3
   ATP + CoA + fa11 -> PPi + AMP + Iso-C17:0 CoA  (cytosol)
   Genes: NODE_1_484050_485732

91. Enoyl-CoA hydratase, EC 4.2.1.17
   H2O + H+ + Methacrylyl-CoA <-> 3-Hydroxyisobutyryl-CoA  (cytosol)
   Genes: (NODE_1_28920_31061 or NODE_32_83796_81610 or NODE_43_4308_6494) and NODE_1_823514_824236

92. acyl coa transferase (c18:1(c9)), EC 6.2.1.3
   ATP + CoA + Oleate -> PPi + H+ + AMP + cis-octadec-9-enoyl-coa  (cytosol)
   Genes: NODE_1_484050_485732
   MetaNetX MNXR122919

93. 3-Hydroxy-2-methylpropanoate:NAD+ oxidoreductase, EC 1.1.1.35
   NAD + (2R)-3-hydroxy-2-methylpropanoate <-> H+ + NADH + (2S)-2-methyl-3-oxopropanoate  (cytosol)
   Genes: (NODE_1_28920_31061 or NODE_32_83796_81610 or NODE_43_4308_6494) and NODE_1_825034_826449

Genes: NODE_1_27610_28917, NODE_1_1419717_1420889, NODE_1_826870_828063, NODE_1_1290688_1289486, NODE_2_265083_263920, NODE_32_81597_80437, NODE_43_6507_7667, NODE_1_484050_485732, NODE_22_71710_70094, NODE_1_28920_31061, NODE_32_83796_81610, NODE_43_4308_6494, NODE_1_825034_826449, NODE_1_823514_824236

Subsystem: fatty acid salvage